Streptomycin biosynthesis in an organism or community that the file does not name
Subsystem of Aliivibrio_sp_A16_bc60_testmultiplegenomes (TheMEMOLab/SalmonMicrobialGenomeAtlas_SMGA), a genome-scale metabolic model of an organism or community that the file does not name. It holds 5 reactions and 1 gene.
The model file names no subsystems; reactions are grouped by the subsystem or pathway that their identifiers have in BiGG, VMH, KEGG or MetaCyc, so a group may be only a fragment of its pathway.

- H2O + 1D-myo-Inositol 3-phosphate -> Phosphate + Myo-Inositol in the cytosol. 1D myo Inositol 3 phosphate phosphohydrolase (EC 3.1.3.25), encoded by Aliivibrio_sp._A16_bc60__testmultiplegenomes.RAST.CDS.1216.
- D-Glucose 1-phosphate + DTTP -> Diphosphate + DTDPglucose in the cytosol. dTTP alpha D glucose 1 phosphate thymidylyltransferase (EC 2.7.7.24), encoded by unknown gene.
- DTDPglucose -> H2O + DTDP-4-dehydro-6-deoxy-D-glucose in the cytosol. dTDPglucose 4 6 hydro lyase (EC 4.2.1.46), encoded by unknown gene.
- DTDP-4-dehydro-6-deoxy-D-glucose -> DTDP-4-dehydro-6-deoxy-L-mannose in the cytosol. dTDP 4 dehydro 6 deoxy D glucose 3 5 epimerase (EC 5.1.3.13), encoded by unknown gene.
- H+ + NADPH + DTDP-4-dehydro-6-deoxy-L-mannose -> NADP+ + DTDP-L-rhamnose in the cytosol. dTDP 6 deoxy L mannose NADP plus 4 oxidoreductase (EC 1.1.1.133), encoded by unknown gene.